Cell Wall/Membrane/Envelope Metabolism in an organism or community that the file does not name
Subsystem of SRR9220107.asm1 (Gibbons-Lab/2021_microbiome_course_data), a genome-scale metabolic model of an organism or community that the file does not name. It holds 3 reactions and 3 genes.
The model file names no subsystems; reactions are grouped by the subsystem or pathway that their identifiers have in BiGG, VMH, KEGG or MetaCyc, so a group may be only a fragment of its pathway.

- H2O + 1D-myo-Inositol 1-phosphate -> Myo-Inositol + Phosphate in the cytosol. Myo-inositol 1-phosphatase, encoded by k141_260_12.
- N-Acetyl-D-glucosamine 1-phosphate + UTP + H+ -> Diphosphate + UDP-N-acetyl-D-glucosamine in the cytosol. UDP-N-acetylglucosamine diphosphorylase, encoded by k141_199_17.
- Phosphoenolpyruvate + UDP-N-acetyl-D-glucosamine -> Phosphate + UDP-N-acetyl-3-O-(1-carboxyvinyl)-D-glucosamine in the cytosol. UDP-N-acetylglucosamine 1-carboxyvinyltransferase, encoded by k141_52_34.